# Cardiolipin Biosynthesis CL(11:0/17:0/21:0/i-24:0) (PW186667)

Organism: Homo sapiens
Category: Metabolic

## Description
Cardiolipin (CL) is an important component of the inner mitochondrial membrane where it constitutes about 20% of the total lipid composition. It is essential for the optimal function of numerous enzymes that are involved in mitochondrial energy metabolism (Wikipedia). Cardiolipin biosynthesis occurs mainly in the mitochondria, but there also exists an alternative synthesis route for CDP-diacylglycerol that takes place in the endoplasmic reticulum. This second route may supplement this pathway. All membrane-localized enzymes are coloured dark green in the image. First, dihydroxyacetone phosphate (or glycerone phosphate) from glycolysis is used by the cytosolic enzyme glycerol-3-phosphate dehydrogenase [NAD(+)] to synthesize sn-glycerol 3-phosphate. Second, the mitochondrial outer membrane enzyme glycerol-3-phosphate acyltransferase esterifies an acyl-group to the sn-1 position of sn-glycerol 3-phosphate to form 1-acyl-sn-glycerol 3-phosphate (lysophosphatidic acid or LPA). Third, the enzyme 1-acyl-sn-glycerol-3-phosphate acyltransferase converts LPA into phosphatidic acid (PA or 1,2-diacyl-sn-glycerol 3-phosphate) by esterifying an acyl-group to the sn-2 position of the glycerol backbone. PA is then transferred to the inner mitochondrial membrane to continue cardiolipin synthesis. Fourth, magnesium-dependent phosphatidate cytidylyltransferase catalyzes the conversion of PA into CDP-diacylglycerol. Fifth, CDP-diacylglycerol--glycerol-3-phosphate 3-phosphatidyltransferase synthesizes phosphatidylglycerophosphate (PGP). Sixth, phosphatidylglycerophosphatase and protein-tyrosine phosphatase dephosphorylates PGP to form phosphatidylglycerol (PG). Last, cardiolipin synthase catalyzes the synthesis of cardiolipin by transferring a phosphatidyl group from a second CDP-diacylglycerol to PG. It requires a divalent metal cation cofactor.

## References
PMID 16678169, PMID 21173190, PMID 22409430, PMID 18238778, PMID 16460752